Mergem of Model Exported from COBRA Toolbox translated to bigg (mergem v1.1.0) (felipeg210303/Bacillus_GEMs_Paper): Phenylalanine, tyrosine and tryptophan biosynthesis
Organism: Bacillus subtilis subsp. subtilis str. 168
4 reactions and 4 genes.
The model file names no subsystems; reactions are grouped by the subsystem or pathway that their identifiers have in BiGG, VMH, KEGG or MetaCyc, so a group may be only a fragment of its pathway.

reaction | equation | compartment | EC | gene rule | PMID
Anthranilate synthase, aminase component (EC 4.1.3.27);Anthranilate synthase, amidotransferase component (EC 4.1.3.27)|Para-aminobenzoate synthase, amidotransferase component (EC 2.6.1.85)(BSU00750) | Chorismate|Chorismic acid|chorismate + NH3|Ammonia|Ammonium|NH4+|NH4plus|nh4+ => Anthranilate|Anthranilic acid|o-Aminobenzoic acid|Vitamin L1|2-Aminobenzoate|anthranilate|2-aminobenzoate + H2O|Water|HO-|OH-|h2o + H+|h+ + Pyruvate|Pyruvic acid|2-Oxopropanoate|2-Oxopropanoic acid|Pyroracemic acid|pyruvate | unknown or cytosol or extracellular | 4.1.3.27 | trpE [BSU22680] and pabA [BSU00750] | -
3-dehydroquinate dehydratase I (EC 4.2.1.10);3-dehydroquinate dehydratase II (EC 4.2.1.10)(BSU24470) | 3-Dehydroquinate|5-Dehydroquinate|3-Dehydroquinic acid|5-Dehydroquinic acid|3-dehydroquinate <=> 3-Dehydroshikimate|3-dehydroshikimate|3-dehydro-shikimate + H2O|Water|HO-|OH-|h2o | unknown or cytosol or extracellular | 4.2.1.10 | aroC [BSU23080] or yqhS [BSU24470] | -
R00691 | L-Arogenate|L-Arogenic acid|Pretyrosine|l-arogenate + H+|h+ => CO2|Carbon dioxide|co2 + H2O|Water|HO-|OH-|h2o + L-Phenylalanine|(S)-alpha-Amino-beta-phenylpropionic acid|L-phenylalanine|l-phenylalanine | unknown or cytosol or extracellular | 4.2.1.51, 4.2.1.91 | - | -
Anthranilate synthase, aminase component (EC 4.1.3.27);Anthranilate synthase, amidotransferase component (EC 4.1.3.27)|Para-aminobenzoate synthase, amidotransferase component (EC 2.6.1.85)(BSU00750) | Chorismate|Chorismic acid|chorismate + L-Glutamine|L-2-Aminoglutaramic acid|L-glutamine|l-glutamine => Anthranilate|Anthranilic acid|o-Aminobenzoic acid|Vitamin L1|2-Aminobenzoate|anthranilate|2-aminobenzoate + L-Glutamate|L-Glutamic acid|L-Glutaminic acid|L-glutamate|GLU|Glutamate|l-glutamate|Glutaminic acid|2-Aminoglutaric acid|glutamate|DL-Glutamate|DL-Glutaminic acid + H+|h+ + Pyruvate|Pyruvic acid|2-Oxopropanoate|2-Oxopropanoic acid|Pyroracemic acid|pyruvate | unknown or cytosol or extracellular | 4.1.3.27 | pabA [BSU00750] and trpE [BSU22680] | -

Genes: trpE, pabA, aroC, yqhS